bin_197 (David-Lee86/min-com-choc): CDP-diacylglycerol biosynthesis I
Organism: an organism or community that the file does not name
4 reactions and 2 genes.

reaction | equation | compartment | EC | gene rule | PMID
sn-Glycerol-3-phosphate:NAD+ 2-oxidoreductase | glycerone phosphate + NAD(P)H + H+ → sn-glycerol 3-phosphate + NAD(P)+ | cytosol | - | bin_197_contig5_145234_146250_+ | -
stearoyl-glycerol-3-phosphate O-acyltransferase | an acyl-CoA + sn-glycerol 3-phosphate → a 2-lysophosphatidate + CoA | cytosol | - | bin_197_contig3_121725_122771_+ | -
1-acyl-sn-glycero-3-phosphate acyltransferase | an acyl-CoA + a 2-lysophosphatidate → a phosphatidate + CoA | cytosol | - | - | -
CDP diglyceride pyrophosphorylase | CTP + a phosphatidate + H+ → a CDP-diacylglycerol + diphosphate | cytosol | - | - | -